Streptomyces albus (jmcamza/biotech-strains-gems): Membrane Metabolism
Organism: Streptomyces albus
13 reactions and 3 genes.
The model file names no subsystems; reactions are grouped by the subsystem or pathway that their identifiers have in BiGG, VMH, KEGG or MetaCyc, so a group may be only a fragment of its pathway.

1. FASm220
   3 H+ + (S)-Methylmalonyl-CoA + 2 NADPH + Arachidic acid -> CO2 + CoA + H2O + 2 NADP+ + Methyl behenic acid  (cytosol)
   Genes: WP_040250539.1

2. FASm240
   3 H+ + (S)-Methylmalonyl-CoA + 2 NADPH + Methyl behenic acid -> CO2 + CoA + H2O + 2 NADP+ + Dimethyl lignoceric acid  (cytosol)
   Genes: WP_040250539.1

3. FASm260
   3 H+ + (S)-Methylmalonyl-CoA + 2 NADPH + Dimethyl lignoceric acid -> CO2 + CoA + H2O + 2 NADP+ + Tri-methyl hexacosanoate  (cytosol)
   Genes: WP_040250539.1

4. FASm280
   3 H+ + (S)-Methylmalonyl-CoA + 2 NADPH + Tri-methyl hexacosanoate -> CO2 + CoA + H2O + 2 NADP+ + Tetra-methyl octacosanoate  (cytosol)
   Genes: WP_040250539.1

5. PDIMAS
   2 H+ + 2 Tetra-methyl octacosanoate + Phthiocerol A -> 2 H2O + Phthiocerol dimycocerosate A (Mtb)  (cytosol)
   Genes: WP_040254046.1

6. GGLUCT2
   5 L Glutamyl L alanine -> L-Alanine + 5-Oxoproline  (cytosol)

7. ARACHTA
   Acyl carrier protein + Arachidyl coenzyme A <-> CoA + Eicosanoyl-ACP (n-C20:0)  (cytosol)

8. PREPTHS
   14 H+ + 2 Malonyl-CoA + 2 (S)-Methylmalonyl-CoA + 10 NADPH + Eicosanoyl-ACP (n-C20:0) -> 2 CO2 + 4 CoA + 5 H2O + 10 NADP+ + Phthiocerol precursor bound ACP  (cytosol)

9. PREPHACPH
   H2O + Phthiocerol precursor bound ACP -> Acyl carrier protein + H+ + Phthiocerol precursor  (cytosol)
   Genes: WP_040246658.1

10. PREPTTA
   Acyl carrier protein + Phthiocerol precursor bound coenzyme A <-> CoA + Phthiocerol precursor bound ACP  (cytosol)

11. FACOALPREPH
   ATP + CoA + Phthiocerol precursor -> AMP + Diphosphate + Phthiocerol precursor bound coenzyme A  (cytosol)
   Genes: WP_040254046.1

12. PHTHDLS
   H+ + Phthiocerol precursor -> CO2 + Phthiodolone  (cytosol)

13. PHTHS
   S-Adenosyl-L-methionine + NADPH + Phthiodolone -> S-Adenosyl-L-homocysteine + NADP+ + Phthiocerol A  (cytosol)

Genes: WP_040254046.1, WP_040250539.1, WP_040246658.1